Monoterpenoid biosynthesis in Listeria monocytogenes serotype 1/2a str. 04-5457
Subsystem of 1196181.4 (emmamglass/PATHGENN), a genome-scale metabolic model of Listeria monocytogenes serotype 1/2a str. 04-5457. It holds 3 reactions and 1 gene.
The model file names no subsystems; reactions are grouped by the subsystem or pathway that their identifiers have in BiGG, VMH, KEGG or MetaCyc, so a group may be only a fragment of its pathway.

1. (-)-Limonene,NADPH:oxygen oxidoreductase (6-hydroxylating) (rxn01786_c), EC 1.14.13.48
   NADPH + O2 + H+ + Limonene -> (-)-trans-Carveol + H2O + NADP  (cytosol)
   Genes: ag:AAC25032

2. Carveol Dehydrogenase (rxn19263_c), EC 1.1.1.243
   NADP + (-)-trans-Carveol <-> Carvol + NADPH + H+  (cytosol)
   Genes: ag:AAC25032

3. (-)-Limonene,NADPH:oxygen oxidoreductase (7-hydroxylating) (rxn01788_c), EC 1.14.13.49
   NADPH + O2 + H+ + Limonene -> Perillyl alcohol + H2O + NADP  (cytosol)
   Genes: ag:AAC25032